A KEGG organism pathway
Organism: Dolichospermum sp. DET69 (Prokaryotes > Bacteria > Cyanobacteriota > Dolichospermum)
Genes are placed on KEGG's reference pathway by orthology. The organism may not use every step.
Only part of this genome's gene assignments is listed here.

## Genes
* ligA (EZY12_20990): DNA ligase (NAD+) [K01972; EC 6.5.1.2]
* holA (EZY12_07025): DNA polymerase III subunit delta [K02340; EC 2.7.7.7]
* holA (EZY12_27005): DNA polymerase III subunit delta [K02340; EC 2.7.7.7]
* dnaX (EZY12_04290): DNA polymerase III subunit gamma/tau [K02343; EC 2.7.7.7]
* dnaX (EZY12_27010): DNA polymerase III subunit gamma/tau [K02343; EC 2.7.7.7]
* mutS (EZY12_25675): DNA mismatch repair protein MutS [K03555]
* mutL (EZY12_09495): DNA mismatch repair protein MutL [K03572]
* xseB (EZY12_21725): exodeoxyribonuclease VII small subunit [K03602; EC 3.1.11.6]
* EZY12_17800: UvrD-helicase domain-containing protein [K03657; EC 5.6.2.4]
* EZY12_25200: ATP-dependent helicase [K03657; EC 5.6.2.4]
* recJ (EZY12_04670): single-stranded-DNA-specific exonuclease [K07462; EC 3.1.-.-]
* recJ (EZY12_08515): single-stranded-DNA-specific exonuclease [K07462; EC 3.1.-.-]

The pathway described above: Mismatch repair - Dolichospermum sp. DET69
KEGG pathway dot03430
Class: Genetic Information Processing > Replication and repair
